Phenylalanine metabolism in Campylobacter jejuni subsp jejuni LMG 9879
Subsystem of AGORA2 Campylobacter jejuni subsp jejuni LMG 9879, a genome-scale metabolic model of Campylobacter jejuni subsp jejuni LMG 9879, version 2.01. It holds 11 reactions and 14 genes.

reaction | equation | compartment | EC | gene rule | PMID
3-deoxy-D-arabino-heptulosonate 7-phosphate synthetase | D-Erythrose 4-phosphate + H2O + Phosphoenolpyruvate -> 2-Dehydro-3-deoxy-D-arabino-heptonate 7-phosphate + phosphate | cytosol | 4.1.2.15 | unknown genes and CJE120_RS01815 | -
3-dehydroquinate synthase | 2-Dehydro-3-deoxy-D-arabino-heptonate 7-phosphate -> 3-Dehydroquinate + phosphate | cytosol | 4.2.3.4 | WP_002868670.1 or CJE120_RS06800 | -
3-dehydroquinate dehydratase, irreversible | 3-Dehydroquinate -> 3-Dehydroshikimate + H2O | cytosol | 4.2.1.10 | CJE120_RS01065 or WP_002852001.1 | -
shikimate dehydrogenase | 3-Dehydroshikimate + H+ + NADPH <-> NADP+ + Shikimate | cytosol | 1.1.1.25 | CJE120_RS05485 or WP_002858718.1 | -
shikimate kinase | ATP + Shikimate -> ADP + H+ + Shikimate 5-phosphate | cytosol | 2.7.1.71 | 889245.3.1031_1.peg | -
3-phosphoshikimate 1-carboxyvinyltransferase | Phosphoenolpyruvate + Shikimate 5-phosphate <-> 5-O-(1-Carboxyvinyl)-3-phosphoshikimate + phosphate | cytosol | 2.5.1.19 | 889245.3.1128_6.peg | -
chorismate synthase | 5-O-(1-Carboxyvinyl)-3-phosphoshikimate -> chorismate + phosphate | cytosol | 4.2.3.5 | 889245.3.1457_9.peg | -
chorismate mutase | chorismate -> Prephenate | cytosol | 5.4.99.5 | 889245.3.832_10_13.peg | -
L-arogenate:2-oxoglutarate aminotransferase | L-Arogenate + Oxaloacetate <-> L-aspartate + Prephenate | cytosol | 2.6.1.57 | 889245.3.1019_21.peg or 889245.3.1593_21.peg or 889245.3.831_17_20.peg or 889245.3.831_17_20.peg | -
prephenate dehydratase | H+ + Prephenate -> CO2 + H2O + keto-phenylpyruvate | cytosol | 4.2.1.51 | 889245.3.832_10_13.peg | -
Phenylalanine Transaminase | 2-Oxoglutarate + L-phenylalanine <-> L-glutamate + keto-phenylpyruvate | cytosol | 2.6.1.1, 2.6.1.42, 2.6.1.5, 2.6.1.57, 2.6.1.58, 2.6.1.9 | 889245.3.1019_21.peg or 889245.3.1593_21.peg or 889245.3.831_17_20.peg or 889245.3.831_17_20.peg | -

Genes: 889245.3.832_10_13.peg, 889245.3.1457_9.peg, CJE120_RS01815, WP_002868670.1, CJE120_RS06800, CJE120_RS01065, WP_002852001.1, 889245.3.1019_21.peg, 889245.3.1593_21.peg, 889245.3.831_17_20.peg, 889245.3.1128_6.peg, CJE120_RS05485, WP_002858718.1, 889245.3.1031_1.peg